NT5021 (franciscozorrilla/melanie_screen_GEMs): Phosphate and sulfur
Organism: an organism or community that the file does not name
3 reactions and 2 genes.
The model file names no subsystems; reactions are grouped by the subsystem or pathway that their identifiers have in BiGG, VMH, KEGG or MetaCyc, so a group may be only a fragment of its pathway.

reaction | equation | compartment | EC | gene rule | PMID
FmnRD dependent monooxygenase  methanesulfonate | Methanesulfonate + O2 + Flavin mononucleotide reduced → Formaldehyde + FMN + H+ + H2O + Sulfite | cytosol | - | - | -
Sulfite reductase  NADPH2 | 4 H+ + 3 NADPH + Sulfite → 3 H2O + Hydrogen sulfide + 3 NADP+ | cytosol | 1.8.1.2 | NZ_AP021898_1_1409 or NZ_AP021898_1_695 | -
FMN dependent monooxygenase  taurine | O2 + Taurine + Flavin mononucleotide reduced → FMN + H+ + H2O + Sulfite + Aminoacetaldehyde | cytosol | - | - | -